Glycerophospholipid metabolism in Staphylococcus warneri
Subsystem of 1292.160 (emmamglass/Bacterial_Pathogens_GENRE_Database), a genome-scale metabolic model of Staphylococcus warneri. It holds 16 reactions and 21 genes.
The model file names no subsystems; reactions are grouped by the subsystem or pathway that their identifiers have in BiGG, VMH, KEGG or MetaCyc, so a group may be only a fragment of its pathway.
Gene identifiers with a prefix, such as lst:LSS_02669, appear to be sequence matches in KEGG and can belong to other species.

reaction | equation | compartment | EC | gene rule | PMID
rxn06090_c: Phsophatidyl-L-serine carboxy-lyase | ps_BS + H+ <-> Phosphatidylethanolamine + CO2 | cytosol | 4.1.1.65 | lst:LSS_02669 or lbl:LBL_1850 or tts:Ththe16_1193 | -
rxn06803_c: 2-Acyl-sn-glycero-3-phosphoethanolamine O-acyltransferase | L-1-Lysophosphatidylethanolamine + Acyl-[acyl-carrier protein] <-> Phosphatidylethanolamine + ACP | cytosol | 2.3.1.40 | rbo:A1I_05365 | -
rxn06086_c: Phosphatidylethanolamine phosphatidohydrolase | H2O + Phosphatidylethanolamine <-> H+ + Aminoethanol + 1,2-diacyl-sn-glycerol 3-phosphate | cytosol | 3.1.4.4 | fsi:Flexsi_0525 | -
rxn06043_c: CTP:phosphatidate cytidyltransferase | CTP + 1,2-diacyl-sn-glycerol 3-phosphate <-> CDP-diacylglycerol + PPi | cytosol | 2.7.7.41 | swa:A284_07315 | -
rxn06045_c: CDPdiacylglycerol:sn-glycerol-3-phosphate 3-phosphatidyltransferase | Glycerol-3-phosphate + CDP-diacylglycerol <-> CMP + H+ + Phosphatidylglycerophosphate | cytosol | 2.7.8.5 | sdo:SD1155_08580 | -
rxn06080_c: Phosphatidylglycerophosphate phosphohydrolase | Phosphatidylglycerophosphate + H2O <-> Phosphate + Phosphatidylglycerol | cytosol | 3.1.3.27 | pit:PIN17_A0288 | -
rxn07267_c: cardiolipin synthase | 2 Phosphatidylglycerol <-> Glycerol + Cardiolipin | cytosol | 2.7.8.- | swa:A284_07045 or xph:XppCFBP6546_13635 or swa:A284_04025 | -
rxn05963_c: Phosphatidylcholine phosphatidohydrolase | Lecithin + H2O <-> H+ + Choline + 1,2-diacyl-sn-glycerol 3-phosphate | cytosol | 3.1.4.4 | fsi:Flexsi_0525 | -
rxn00754_c: Acetylcholine aectylhydrolase | Acetylcholine + H2O <-> Acetate + Choline + H+ | cytosol | 3.1.1.7, 3.1.1.8 | lwa:SAMEA4504053_2929 | -
rxn29959_c: Glycerophosphodiester phosphodiesterase (Glycerophosphoethanolamine) | Glycerophosphoethanolamine + H2O -> Aminoethanol + H+ + Glycerol-3-phosphate | cytosol | 3.1.4.2, 3.1.4.46 | bcf:bcf_13095 or swa:A284_08920 or swa:A284_08225 or swa:A284_08925 or sdo:SD1155_10615 | -
rxn11998_c: Geranylgeranyl Diphosphate:Sn-Glyceryl Phosphate Geranylgeranyltransferase | Glycerol-3-phosphate + Geranylgeranyl diphosphate -> sn-3-O-(Geranylgeranyl)glycerol 1-phosphate + PPi + H+ | cytosol | 2.5.1.41 | afu:AF_0403 | -
rxn28327_c: RXN-6841 | FAD + Glycerol-3-phosphate <-> Glycerone-phosphate + FADH2 | cytosol | 1.1.5.3, 1.1.99.5 | sdo:SD1155_08670 | -
rxn37873_c: 1.1.1.8-RXN | NAD + Glycerol-3-phosphate <-> NADH + H+ + Glycerone-phosphate | cytosol | 1.1.1.8, 1.1.1.94 | swa:A284_06310 | -
rxn31786_c: Glycerol-3-Phosphate Dehydrogenase (Nad(P)+)-(Nadp) | NADP + Glycerol-3-phosphate <-> NADPH + H+ + Glycerone-phosphate | cytosol | 1.1.1.94 | swa:A284_06310 | -
rxn00621_c: CTP:sn-glycerol-3-phosphate cytidylyltransferase | CTP + Glycerol-3-phosphate <-> CDPglycerol + PPi | cytosol | 2.7.7.39 | sdo:SD1155_05980 | -
rxn33398_c: Sn-Glycero-3-Phosphocholine Glycerophosphohydrolase | Glycerophosphocholine + H2O -> H+ + Glycerol-3-phosphate + Choline | cytosol | 3.1.4.2, 3.1.4.46 | bcf:bcf_13095 or swa:A284_08920 or swa:A284_08225 or swa:A284_08925 or sdo:SD1155_10615 | -

Genes: pit:PIN17_A0288, swa:A284_07045, xph:XppCFBP6546_13635, swa:A284_04025, lst:LSS_02669, lbl:LBL_1850, tts:Ththe16_1193, afu:AF_0403, lwa:SAMEA4504053_2929, sdo:SD1155_08670, bcf:bcf_13095, swa:A284_08920, swa:A284_08225, swa:A284_08925, sdo:SD1155_10615, sdo:SD1155_05980, swa:A284_07315, swa:A284_06310, rbo:A1I_05365, fsi:Flexsi_0525, sdo:SD1155_08580